poly(glycerol phosphate) wall teichoic acid biosynthesis in an organism or community that the file does not name
Subsystem of C_symbiosum (DriesClose/Validation-PaRMMoSaHN), a genome-scale metabolic model of an organism or community that the file does not name. It holds 7 reactions and 25 genes.

1. ATP phosphohydrolase (protein-secreting), EC 7.1.2.2, 3.6.3.14
   H2O + ATP -> Phosphate + H+ + ADP  (cytosol)
   Genes: ((NOEMGP_14050 or NOEMGP_15090 or NOEMGP_17250) and (NOEMGP_17260 or NOEMGP_20690)) or NOEMGP_01070 or NOEMGP_04940 or NOEMGP_04945 or NOEMGP_05380 or NOEMGP_05385 or NOEMGP_06545 or NOEMGP_06730 or NOEMGP_08180 or NOEMGP_08330 or NOEMGP_09360 or NOEMGP_10235 or NOEMGP_11390 or NOEMGP_11760 or NOEMGP_11965 or NOEMGP_14830 or NOEMGP_15755 or NOEMGP_16685 or NOEMGP_17965 or NOEMGP_21585

2. UDP-N-acetyl-D-glucosamine 2-epimerase, EC 5.1.3.14
   H2O + UDP-N-acetylglucosamine -> UDP + N-Acetyl-D-mannosamine  (cytosol)
   Genes: NOEMGP_17140

3. UDP-N-acetyl-D-glucosamine 2-epimerase, EC 5.1.3.14
   UDP-N-acetylglucosamine <-> UDP-N-acetyl-D-mannosamine  (cytosol)
   Genes: NOEMGP_17140

4. N-acetyl-D-mannosamine N-acetylmannosaminohydrolase, EC 5.1.3.14
   H2O + UDP-N-acetyl-D-mannosamine -> UDP + N-Acetyl-D-mannosamine  (cytosol)
   Genes: NOEMGP_17140

5. Teichoic acid (unsubstituted) export, EC 7.5.2.4, 3.6.3.40
   Prenol-45n teichoic acid + Peptidoglycan polymer (n-1 subunits) <-> H+ + Undecaprenylphosphate + glycerol teichoic acid (n=45), linked, unsubstituted  (cytosol)
   Genes: NOEMGP_16685

6. Teichoic acid (glucose substituted) export, EC 7.5.2.4, 3.6.3.40
   Peptidoglycan polymer (n-1 subunits) + Prenol-45n teichoic acid-glucose substituted <-> H+ + Undecaprenylphosphate + glycerol teichoic acid (n=45), linked, glucose substituted  (cytosol)
   Genes: NOEMGP_16685

7. Teichoic acid (D-alanine substituted) export, EC 7.5.2.4, 3.6.3.40
   Peptidoglycan polymer (n-1 subunits) + Prenol-45n teichoic acid-alanine substituted <-> H+ + Undecaprenylphosphate + glycerol teichoic acid (n=45), linked, D-ala substituted  (cytosol)
   Genes: NOEMGP_16685